Cysteine and methionine metabolism in Homo sapiens
Subsystem of blankName (saracardoso/Metabolic_Models), a genome-scale metabolic model of Homo sapiens. It holds 40 reactions and 39 genes.

1. MAR03877, EC 3.3.1.1
   H2O + SAH -> adenosine + homocysteine  (cytosol)
   Genes: AHCY or AHCYL2 or AHCYL1
   Evidence: PMID 8093102
   KEGG R00192; MetaNetX MNXR95492

2. MAR03879, EC 4.2.1.22
   homocysteine + serine -> H2O + L-cystathionine  (cytosol)
   Genes: CBS
   Evidence: PMID 681363
   Rhea 10113, 10112; KEGG R01290; MetaNetX MNXR97019

3. MAR03881, EC 4.4.1.1
   H2O + L-cystathionine -> 2-oxobutyrate + cysteine + H+ + NH3  (cytosol)
   Genes: CTH
   Evidence: PMID 10212249, 629532
   Rhea 14006, 14005; KEGG R01001; MetaNetX MNXR97012 Closed in the default model.

4. MAR03912, EC 2.6.1.1, 2.6.1.3
   AKG + cysteine <-> glutamate + mercaptopyruvate  (cytosol)
   Genes: GOT1 or GOT2
   Evidence: PMID 7426616, 7719646
   KEGG R00895; MetaNetX MNXR96990

5. MAR05391, EC 2.6.1.5
   4-methylthio-2-oxobutanoic acid + glutamate -> AKG + methionine  (cytosol)
   Genes: TAT
   KEGG R07396; MetaNetX MNXR95923 Closed in the default model.

6. MAR08066, EC 2.6.1.1, 2.6.1.3
   3-sulfopyruvate + glutamate <-> AKG + L-cysteate  (cytosol)
   Genes: GOT1 or GOT2
   KEGG R02433; MetaNetX MNXR95161

7. MAR03875, EC 2.5.1.6
   ATP + H2O + methionine -> Pi + PPi + SAM  (cytosol)
   Genes: MAT2B or MAT1A or MAT2A
   Evidence: PMID 7213623
   KEGG R00177; MetaNetX MNXR101407

8. MAR03919, EC 3.5.1.14
   H2O + N-acetylmethionine <-> acetate + methionine  (cytosol)
   Genes: ABHD14A-ACY1 or ACY1
   Evidence: PMID 9518469
   MetaNetX MNXR103709

9. MAR05390, EC 1.4.3.2
   H2O + methionine + O2 -> 4-methylthio-2-oxobutanoic acid + H+ + H2O2 + NH3  (cytosol)
   Genes: IL4I1
   KEGG R00648; MetaNetX MNXR101478 Closed in the default model.

10. Methionine Transaminase (MAR09953), EC 3.1.1.3
   methionine + pyruvate -> alanine + 4-Methyl-Thio-Oxo-Butyrate  (cytosol)
   Evidence: PMID 1770796, 3689352, 7848263, 619045 Closed in the default model.

11. Methionine Decarboxylase (MAR09954), EC 3.1.1.3
   H+ + 4-Methyl-Thio-Oxo-Butyrate -> CO2 + 3-Methyl-Thio-Propionate  (cytosol)
   Evidence: PMID 100496, 619045 Closed in the default model.

12. MAR03928, EC 2.8.1.2
   H+ + mercaptopyruvate + sulfite -> H2S2O3 + pyruvate  (cytosol)
   Genes: MPST or TST
   Evidence: PMID 1953758, 851908
   KEGG R03105; MetaNetX MNXR105354, MNXR107950 Closed in the default model.

13. L-Cysteine L-Homocysteine-Lyase (Deaminating) (MAR02027), EC 4.4.1.1
   cysteine + H2O <-> H+ + H2S + NH4+ + pyruvate  (cytosol)
   Genes: CTH
   Evidence: PMID 10212249, 629532
   MetaNetX MNXR105313

14. MAR04323, EC 4.2.1.22
   H+ + H2S + serine -> cysteine + H2O  (cytosol)
   Genes: CBS
   Evidence: PMID 681363
   KEGG R00891; MetaNetX MNXR105314, MNXR96986 Closed in the default model.

15. MAR03995, EC 1.8.1.9
   cystine + H+ + NADPH <-> 2 cysteine + NADP+  (cytosol)
   Genes: ATG9B or TXNRD2 or TXNRD3 or TXNRD1
   Evidence: PMID 18042542
   KEGG R00116; MetaNetX MNXR105303

16. MAR04302, EC 4.4.1.1, 4.4.1.8
   cysteine + H2O -> 2 H+ + H2S + NH3 + pyruvate  (cytosol)
   Genes: CTH
   Evidence: PMID 10212249, 629532
   KEGG R00782; MetaNetX MNXR105313, MNXR96994 Closed in the default model.

17. MAR08685
   3-mercaptolactate + cysteine + NAD+ -> 3-mercaptolactate-cysteine-disulfide + H+ + NADH  (cytosol)
   MetaNetX MNXR101418 Closed in the default model.

18. Formation of Sulfocysteine (MAR08993)
   cysteine + H+ + sulfite -> S-Sulfo-L-Cysteine  (cytosol)
   Evidence: PMID 2621485
   MetaNetX MNXR104355 Closed in the default model.

19. MAR06515, EC 2.8.1.2
   mercaptopyruvate + sulfite -> pyruvate + thiosulfate  (cytosol)
   Genes: MPST or TST
   KEGG R03105; MetaNetX MNXR107950

20. MAR06518, EC 2.8.1.2
   hydrogen-cyanide + mercaptopyruvate -> H+ + pyruvate + thiocyanate  (cytosol)
   Genes: MPST or TST
   KEGG R03106; MetaNetX MNXR101422

21. MAR03917, EC 2.1.1.13
   5-methyl-THF + homocysteine -> H+ + methionine + THF  (cytosol)
   Genes: MTR
   Evidence: PMID 7961628, 9013615
   KEGG R00946; MetaNetX MNXR101481 Closed in the default model.

22. MAR03920, EC 3.1.1.2
   H2O + homocysteine-thiolactone <-> H+ + homocysteine  (cytosol)
   Genes: PON1 or PON3 or PON2
   Evidence: PMID 12234471, 11226414
   MetaNetX MNXR103581

23. Formation of Homocystine (MAR11299)
   2 GSH + L-Homocystine <-> GSSG + 2 homocysteine  (cytosol)
   Evidence: PMID 6808450, 24302617

24. MAR03996, EC 1.8.1.6
   cystine + H+ + NADH -> 2 cysteine + NAD+  (cytosol)
   KEGG R00892; MetaNetX MNXR106737 Closed in the default model.

25. MAR05381
   PAPS + thioredoxin -> 2 H+ + oxidized thioredoxin + PAP + sulfite  (cytosol)
   Genes: SULT1A3
   KEGG R02021; MetaNetX MNXR102376 Closed in the default model.

26. MAR05385, EC 5.3.1.23
   methylthioribose-1p -> S-methyl-5-thio-D-ribulose-1-phosphate  (cytosol)
   Genes: MRI1
   Rhea 19990, 19989; KEGG R04420; MetaNetX MNXR101759

27. MAR05386, EC 4.2.1.109
   S-methyl-5-thio-D-ribulose-1-phosphate -> 2,3-diketo-5-methylthiopentyl-1-phosphate + H2O  (cytosol)
   Genes: APIP
   KEGG R07392; MetaNetX MNXR101445

28. Acireductone Synthase (MAR05387), EC 3.1.3.77
   2,3-diketo-5-methylthiopentyl-1-phosphate + H2O -> 1,2-dihydroxy-5-(methylthio)pent-1-en-3-one + Pi  (cytosol)
   Genes: ENOPH1
   Evidence: PMID 21749716
   KEGG R07395; MetaNetX MNXR126089

29. Acireductone Dixoygenase 1 (MAR05389), EC 1.13.11.54
   1,2-dihydroxy-5-(methylthio)pent-1-en-3-one + O2 -> 4-methylthio-2-oxobutanoic acid + formate + 2 H+  (cytosol)
   Genes: ADI1
   Evidence: PMID 21749716
   Rhea 24505, 24504; KEGG R07364; MetaNetX MNXR95227

30. MAR05418, EC 2.3.1.1
   CoA + H+ + N-acetylmethionine <-> acetyl-CoA + methionine  (mitochondria)
   Genes: NAGS
   Evidence: PMID 12594532, 12459178
   MetaNetX MNXR103591

31. MAR05419, EC 2.3.1.1
   CoA + H+ + N-acetyl-L-cysteine <-> acetyl-CoA + cysteine  (mitochondria)
   Genes: NAGS
   Evidence: PMID 8898873, 7126172
   MetaNetX MNXR103637

32. MAR06519, EC 1.1.1.27
   3-mercaptolactate + NAD+ -> H+ + mercaptopyruvate + NADH  (cytosol)
   Genes: LDHB or UEVLD or LDHC or LDHAL6A or LDHAL6B
   KEGG R03104; MetaNetX MNXR107949 Closed in the default model.

33. MAR06520, EC 2.8.1.1
   hydrogen-cyanide + thiosulfate -> H+ + sulfite + thiocyanate  (mitochondria)
   Genes: MPST or TST
   Evidence: PMID 1953758, 9070219
   KEGG R01931; MetaNetX MNXR96956 Closed in the default model.

34. MAR04189, EC 1.8.3.1
   H2O + O2 + sulfite -> H2O2 + sulfate  (mitochondria)
   Genes: SUOX
   Evidence: PMID 12763039, 16475804, 17459792
   Rhea 24601, 24600; KEGG R00533; MetaNetX MNXR104649 Closed in the default model.

35. MAR08062
   dehydroalanine + NADPH + PAPS -> L-cysteate + NADP+ + PAP  (cytosol)
   Genes: SULT1A3
   MetaNetX MNXR94779 Closed in the default model.

36. MAR08068, EC 1.1.1.37
   (S)-3-sulfolactate + NAD+ <-> 3-sulfopyruvate + H+ + NADH  (cytosol)
   Genes: MDH1 or MDH1B
   Rhea 28197, 28194; KEGG R05693; MetaNetX MNXR104442

37. MAR08069, EC 1.1.1.37
   (S)-3-sulfolactate + NAD+ <-> 3-sulfopyruvate + H+ + NADH  (mitochondria)
   Genes: MDH2
   Rhea 28197, 28194; KEGG R05693; MetaNetX MNXR104442

38. MAR08067, EC 2.6.1.1, 2.6.1.3
   3-sulfopyruvate + glutamate <-> AKG + L-cysteate  (mitochondria)
   Genes: GOT2
   KEGG R02433; MetaNetX MNXR95161

39. MAR08682
   cystine + 2 GSH -> 2 cysteine + GSSG  (cytosol)
   MetaNetX MNXR97000 Closed in the default model.

40. Hypotaurine Oxidase, Extracellular (MAR08974)
   O2 + 2 hypotaurine -> 2 taurine  (extracellular)
   MetaNetX MNXR100764 Closed in the default model.